Pentose phosphate pathway in Carnobacterium maltaromaticum
Subsystem of Carnobacterium_maltaromaticum_A40_bc84_testmultiplegenomes (TheMEMOLab/SalmonMicrobialGenomeAtlas_SMGA), a genome-scale metabolic model of Carnobacterium maltaromaticum. It holds 18 reactions and 24 genes.

reaction | equation | compartment | EC | gene rule | PMID
DRBK: Deoxyribokinase | ATP + 2-deoxy-D-ribose → 2-deoxy-D-ribose 5-phosphate(2-) + ADP + proton | cytosol | 2.7.1.15 | Carnobacterium_maltaromaticum_A40_bc84__testmultiplegenomes.RAST.CDS.3240 | -
DRPAr: 2-Deoxy-D-ribose-5-phosphate acetaldehyde-lyase | 2-deoxy-D-ribose 5-phosphate(2-) ⇌ Acetaldehyde + Glyceraldehyde 3-phosphate | cytosol | - | Carnobacterium_maltaromaticum_A40_bc84__testmultiplegenomes.RAST.CDS.3156 or Carnobacterium_maltaromaticum_A40_bc84__testmultiplegenomes.RAST.CDS.2064 or Carnobacterium_maltaromaticum_A40_bc84__testmultiplegenomes.RAST.CDS.4290 | -
TALA: Transaldolase | Glyceraldehyde 3-phosphate + Sedoheptulose 7-phosphate ⇌ D-Erythrose 4-phosphate + D-Fructose 6-phosphate | cytosol | 2.2.1.2 | Carnobacterium_maltaromaticum_A40_bc84__testmultiplegenomes.RAST.CDS.284 | -
FBA3: Sedoheptulose 1,7-bisphosphate D-glyceraldehyde-3-phosphate-lyase | Sedoheptulose 1,7-bisphosphate ⇌ Dihydroxyacetone phosphate + D-Erythrose 4-phosphate | cytosol | 4.1.2, 4.1.2.13 | Carnobacterium_maltaromaticum_A40_bc84__testmultiplegenomes.RAST.CDS.212 | -
TKT2: Transketolase | D-Erythrose 4-phosphate + D-xylulose 5-phosphate(2-) ⇌ D-Fructose 6-phosphate + Glyceraldehyde 3-phosphate | cytosol | 2.2.1.1 | Carnobacterium_maltaromaticum_A40_bc84__testmultiplegenomes.RAST.CDS.2220 or Carnobacterium_maltaromaticum_A40_bc84__testmultiplegenomes.RAST.CDS.2221 | -
TKT1: Transketolase | alpha-D-Ribose 5-phosphate + D-xylulose 5-phosphate(2-) ⇌ Glyceraldehyde 3-phosphate + Sedoheptulose 7-phosphate | cytosol | 2.2.1.1 | Carnobacterium_maltaromaticum_A40_bc84__testmultiplegenomes.RAST.CDS.2221 or Carnobacterium_maltaromaticum_A40_bc84__testmultiplegenomes.RAST.CDS.2220 | -
PFK_3: ATPSedoheptulose 7-phosphate 1-phosphotransferase | ATP + Sedoheptulose 7-phosphate → ADP + proton + Sedoheptulose 1,7-bisphosphate | cytosol | 2.7.1, 2.7.1.11 | Carnobacterium_maltaromaticum_A40_bc84__testmultiplegenomes.RAST.CDS.1743 or Carnobacterium_maltaromaticum_A40_bc84__testmultiplegenomes.RAST.CDS.1742 | -
r0570: 2-Deoxy-D-Ribose 1-Phosphate 1, 5-Phosphomutase Ec:5.4.2.7 | 2-Deoxy-D-ribose 1-phosphate ⇌ 2-deoxy-D-ribose 5-phosphate(2-) | cytosol | - | Carnobacterium_maltaromaticum_A40_bc84__testmultiplegenomes.RAST.CDS.1751 or Carnobacterium_maltaromaticum_A40_bc84__testmultiplegenomes.RAST.CDS.3146 | -
G6PDH2r: Glucose 6-Phosphate Dehydrogenase | D-Glucose 6-phosphate + Nicotinamide adenine dinucleotide phosphate ⇌ 6-phospho-D-glucono-1,5-lactone + proton + Nicotinamide adenine dinucleotide phosphate - reduced | cytosol | 1.1.1.363, 1.1.1.49 | Carnobacterium_maltaromaticum_A40_bc84__testmultiplegenomes.RAST.CDS.2356 | -
PGL: 6-Phosphogluconolactonase | 6-phospho-D-glucono-1,5-lactone + Water → 6-Phospho-D-gluconate + proton | cytosol | 3.1.1.31 | Carnobacterium_maltaromaticum_A40_bc84__testmultiplegenomes.RAST.CDS.909 or Carnobacterium_maltaromaticum_A40_bc84__testmultiplegenomes.RAST.CDS.907 or Carnobacterium_maltaromaticum_A40_bc84__testmultiplegenomes.RAST.CDS.908 | -
GND: Phosphogluconate Dehydrogenase | 6-Phospho-D-gluconate + Nicotinamide adenine dinucleotide phosphate → Carbon dioxide + Nicotinamide adenine dinucleotide phosphate - reduced + D-ribulose 5-phosphate(2-) | cytosol | 1.1.1.351, 1.1.1.44 | (Carnobacterium_maltaromaticum_A40_bc84__testmultiplegenomes.RAST.CDS.685 or Carnobacterium_maltaromaticum_A40_bc84__testmultiplegenomes.RAST.CDS.2429 or Carnobacterium_maltaromaticum_A40_bc84__testmultiplegenomes.RAST.CDS.686) or (Carnobacterium_maltaromaticum_A40_bc84__testmultiplegenomes.RAST.CDS.2429 or Carnobacterium_maltaromaticum_A40_bc84__testmultiplegenomes.RAST.CDS.686 or Carnobacterium_maltaromaticum_A40_bc84__testmultiplegenomes.RAST.CDS.685) | -
RPE: Ribulose 5-Phosphate 3-Epimerase | D-ribulose 5-phosphate(2-) ⇌ D-xylulose 5-phosphate(2-) | cytosol | 5.1.3.1 | Carnobacterium_maltaromaticum_A40_bc84__testmultiplegenomes.RAST.CDS.1688 | -
RPI: Ribose-5-Phosphate Isomerase | alpha-D-Ribose 5-phosphate ⇌ D-ribulose 5-phosphate(2-) | cytosol | 5.3.1.6 | Carnobacterium_maltaromaticum_A40_bc84__testmultiplegenomes.RAST.CDS.696 | -
GND2: phosphogluconate dehydrogenase, NAD-dependent | 6-Phospho-D-gluconate + Nicotinamide adenine dinucleotide → Carbon dioxide + Nicotinamide adenine dinucleotide - reduced + D-ribulose 5-phosphate(2-) | cytosol | - | Carnobacterium_maltaromaticum_A40_bc84__testmultiplegenomes.RAST.CDS.686 or Carnobacterium_maltaromaticum_A40_bc84__testmultiplegenomes.RAST.CDS.2429 or Carnobacterium_maltaromaticum_A40_bc84__testmultiplegenomes.RAST.CDS.685 | -
GNK: gluconokinase | ATP + D-gluconate → 6-Phospho-D-gluconate + ADP + proton | cytosol | 2.7.1.12 | Carnobacterium_maltaromaticum_A40_bc84__testmultiplegenomes.RAST.CDS.687 | -
PPM: Phosphopentomutase | alpha-D-Ribose 1-phosphate ⇌ alpha-D-Ribose 5-phosphate | cytosol | 5.4.2, 5.4.2.2, 5.4.2.7 | Carnobacterium_maltaromaticum_A40_bc84__testmultiplegenomes.RAST.CDS.1751 or Carnobacterium_maltaromaticum_A40_bc84__testmultiplegenomes.RAST.CDS.3146 | -
PRPPS: Phosphoribosylpyrophosphate Synthetase | ATP + alpha-D-Ribose 5-phosphate ⇌ AMP + proton + 5-Phospho-alpha-D-ribose 1-diphosphate | cytosol | 2.7.6.1 | Carnobacterium_maltaromaticum_A40_bc84__testmultiplegenomes.RAST.CDS.208 or Carnobacterium_maltaromaticum_A40_bc84__testmultiplegenomes.RAST.CDS.546 | -
RBK: Ribokinase | ATP + D-ribose → ADP + proton + alpha-D-Ribose 5-phosphate | cytosol | 2.7.1.15 | Carnobacterium_maltaromaticum_A40_bc84__testmultiplegenomes.RAST.CDS.3240 | -